Vitamin B6 metabolism in Listeria monocytogenes serotype 4b (strain F2365)
Subsystem of Path2Models BMID000000140507, a genome-scale metabolic model of Listeria monocytogenes serotype 4b (strain F2365). It holds 9 reactions and 5 genes.
The model assigns no subsystems; reactions are grouped by the KEGG pathway of their KEGG reaction, so a group may be only a fragment of its pathway. Arrows are two-way because the pipeline did not curate directions.

reaction | equation | compartment | EC | gene rule | PMID
ATP:pyridoxal 5'-phosphotransferase | H(+) + pyridoxamine 5'-phosphate(1-) + ADP <=> ATP + pyridoxaminium(1+) | intracellular | 2.7.1.35 | LMOf2365_0696 | -
pyridoxamine-5'-phosphate phosphohydrolase | H2O + pyridoxamine 5'-phosphate(1-) <=> pyridoxaminium(1+) + phosphate | intracellular | 3.1.3.74 | LMOf2365_0696 | -
ATP:pyridoxine 5'-phosphotransferase | H(+) + pyridoxine 5'-phosphate(2-) + ADP <=> ATP + pyridoxine | intracellular | 2.7.1.-, 2.7.1.35 | LMOf2365_0696 | -
pyridoxine-5'-phosphate phosphohydrolase | H2O + pyridoxine 5'-phosphate(2-) <=> pyridoxine + phosphate | intracellular | 3.1.3.74 | LMOf2365_0696 | -
O-Phospho-4-hydroxy-L-threonine phospho-lyase (adding water) | H2O + 4-(phosphonooxy)-L-threonine <=> 4-hydroxy-L-threonine + phosphate | intracellular | 4.2.3.1 | LMOf2365_2519 | -
O-Phospho-4-hydroxy-L-threonine:2-oxoglutarate aminotransferase | 2-oxoglutarate + 4-(phosphonooxy)-L-threonine <=> (R)-3-hydroxy-2-oxo-4-(phosphonatoooxy)butanoate + L-glutamate | intracellular | 2.6.1.52 | LMOf2365_2816 | -
Pyridoxal 5-phosphate synthase | H(+) + pyridoxal 5'-phosphate + 3 H2O + L-glutamate + phosphate <=> D-ribulose 5-phosphate(2-) + L-glutamine zwitterion + D-glyceraldehyde 3-phosphate | intracellular | 4.3.3.6 | LMOf2365_2134 or LMOf2365_2133 | -
ATP:pyridoxal 5'-phosphotransferase | H(+) + pyridoxal 5'-phosphate + ADP <=> ATP + pyridoxal | intracellular | 2.7.1.35 | LMOf2365_0696 | -
pyridoxal-5'-phosphate phosphohydrolase | pyridoxal + phosphate <=> pyridoxal 5'-phosphate + H2O | intracellular | 3.1.3.74 | LMOf2365_0696 | -

Genes: LMOf2365_2134, LMOf2365_2133, LMOf2365_0696, LMOf2365_2519, LMOf2365_2816